# Cardiolipin Biosynthesis CL(18:1(11Z)/18:1(11Z)/18:1(9Z)/16:1(9Z)) (SMP0094017, PW095038)

Organism: Rattus norvegicus
Category: Metabolic

## Summary
Cardiolipin (CL) is an important component of the inner mitochondrial membrane where it constitutes about 20% of the total lipid composition. It is essential for the optimal function of numerous enzymes that are involved in mitochondrial energy metabolism (Wikipedia). Cardiolipin biosynthesis occurs mainly in the mitochondria, but there also exists an alternative synthesis route for CDP-diacylglycerol that takes place in the endoplasmic reticulum. This second route may supplement this pathway. All membrane-localized enzymes are coloured dark green in the image. First, dihydroxyacetone phosphate (or glycerone phosphate) from glycolysis is used by the cytosolic enzyme glycerol-3-phosphate dehydrogenase [NAD(+)] to synthesize sn-glycerol 3-phosphate. Second, the mitochondrial outer membrane enzyme glycerol-3-phosphate acyltransferase esterifies an acyl-group to the sn-1 position of sn-glycerol 3-phosphate to form 1-acyl-sn-glycerol 3-phosphate (lysophosphatidic acid or LPA). Third, the enzyme 1-acyl-sn-glycerol-3-phosphate acyltransferase converts LPA into phosphatidic acid (PA or 1,2-diacyl-sn-glycerol 3-phosphate) by esterifying an acyl-group to the sn-2 position of the glycerol backbone. PA is then transferred to the inner mitochondrial membrane to continue cardiolipin synthesis. Fourth, magnesium-dependent phosphatidate cytidylyltransferase catalyzes the conversion of PA into CDP-diacylglycerol. Fifth, CDP-diacylglycerol--glycerol-3-phosphate 3-phosphatidyltransferase synthesizes phosphatidylglycerophosphate (PGP). Sixth, phosphatidylglycerophosphatase and protein-tyrosine phosphatase dephosphorylates PGP to form phosphatidylglycerol (PG). Last, cardiolipin synthase catalyzes the synthesis of cardiolipin by transferring a phosphatidyl group from a second CDP-diacylglycerol to PG. It requires a divalent metal cation cofactor.

## Reactions and transport
1. NADH + Dihydroxyacetone phosphate + Hydrogen Ion => NAD + Glycerol 3-phosphate; enzyme: Glycerol-3-phosphate dehydrogenase [NAD(+)], cytoplasmic (Gpd1l)
2. Glycerol 3-phosphate + cis-Vaccenoyl-CoA => Coenzyme A + LPA(18:1(11Z)/0:0); enzyme: Glycerol-3-phosphate acyltransferase 2, mitochondrial (Gpat2)
3. LPA(18:1(11Z)/0:0) + cis-Vaccenoyl-CoA => Coenzyme A + PA(18:1(11Z)/18:1(11Z)); enzyme: 1-acylglycerol-3-phosphate O-acyltransferase 1
4. Transport: PA(18:1(11Z)/18:1(11Z)) [Mitochondrial Outer Membrane] => PA(18:1(11Z)/18:1(11Z)) [Mitochondrial Inner Membrane]
5. Cytidine triphosphate + PA(18:1(11Z)/18:1(11Z)) => Pyrophosphate + CDP-DG(18:1(11Z)/18:1(11Z)); enzyme: Phosphatidate cytidylyltransferase (Cds2); EC 2.7.7.41
6. CDP-DG(18:1(11Z)/18:1(11Z)) + Glycerol 3-phosphate => Cytidine monophosphate + PGP(18:1(11Z)/18:1(11Z)); enzyme: CDP-diacylglycerol--glycerol-3-phosphate 3-phosphatidyltransferase (Pgs1); EC 2.7.8.5
7. Water + PGP(18:1(11Z)/18:1(11Z)) => Phosphate + PG(18:1(11Z)/18:1(11Z)); enzyme: Phosphatidylglycerophosphatase and protein-tyrosine phosphatase 1 (Ptpmt1)
8. CDP-DG(18:1(9Z)/16:1(9Z)) + PG(18:1(11Z)/18:1(11Z)) => Cytidine monophosphate + CL(18:1(11Z)/18:1(11Z)/18:1(9Z)/16:1(9Z)); enzyme: Cardiolipin synthase (CMP-forming) (Crls1)

## Linked pathways
Glycolysis via Dihydroxyacetone phosphate

## Proteins
Phosphatidate cytidylyltransferase (Cds2, G3V8W2); Phosphatidylglycerophosphatase and protein-tyrosine phosphatase 1 (Ptpmt1, G3V7B6); CDP-diacylglycerol--glycerol-3-phosphate 3-phosphatidyltransferase (Pgs1, D4A5W8); Cardiolipin synthase (CMP-forming) (Crls1, Q5U2V5); Glycerol-3-phosphate dehydrogenase [NAD(+)] (Gpd1l, D3ZAP9); Glycerol-3-phosphate acyltransferase 2, mitochondrial (Gpat2, D3ZI76); 1-acylglycerol-3-phosphate O-acyltransferase 1

## Metabolites
CDP-DG(18:1(11Z)/18:1(11Z)); CDP-DG(18:1(9Z)/16:1(9Z)); CL(18:1(11Z)/18:1(11Z)/18:1(9Z)/16:1(9Z)); Coenzyme A; Cytidine monophosphate; Cytidine triphosphate; Dihydroxyacetone phosphate; Glycerol 3-phosphate; Hydrogen Ion; LPA(18:1(11Z)/0:0); NAD; NADH; PA(18:1(11Z)/18:1(11Z)); PG(18:1(11Z)/18:1(11Z)); PGP(18:1(11Z)/18:1(11Z)); Phosphate; Pyrophosphate; Water; cis-Vaccenoyl-CoA